EX_glcn_e10.0-EX_tyr__L_e15.0Context_Model (extrevaro/e-merlin): Glycolysis / Gluconeogenesis
Organism: Escherichia coli str. K-12 substr. MG1655
13 reactions and 19 genes.
The model file names no subsystems; reactions are grouped by the subsystem or pathway that their identifiers have in BiGG, VMH, KEGG or MetaCyc, so a group may be only a fragment of its pathway.

1. Enolase (ENO), EC 4.2.1.11
   D-Glycerate 2-phosphate <-> H2O + Phosphoenolpyruvate  (cytosol)
   Genes: eno

2. Pyruvate kinase (PYK), EC 2.7.1.40
   ADP C10H12N5O10P2 + H+ + Phosphoenolpyruvate -> ATP C10H12N5O13P3 + Pyruvate  (cytosol)
   Genes: pykF or pykA

3. Phosphoenolpyruvate synthase (PPS), EC 2.7.9.2
   ATP C10H12N5O13P3 + H2O + Pyruvate -> AMP C10H12N5O7P + 2 H+ + Phosphoenolpyruvate + Phosphate  (cytosol)
   Genes: ppsA

4. Glucose-1-phosphate adenylyltransferase (GLGC), EC 2.7.7.27
   ATP C10H12N5O13P3 + D-Glucose 1-phosphate + H+ -> ADPglucose C16H23N5O15P2 + Diphosphate  (cytosol)
   Genes: glgC

5. Glycogen synthase (ADPGlc) (GLCS1), EC 2.4.1.21
   ADPglucose C16H23N5O15P2 -> ADP C10H12N5O10P2 + Glycogen C6H10O5 + H+  (cytosol)
   Genes: glgA

6. Hexokinase (D-glucose:ATP) (HEX1), EC 2.7.1.1, 2.7.1.2
   ATP C10H12N5O13P3 + D-Glucose -> ADP C10H12N5O10P2 + D-Glucose 6-phosphate + H+  (cytosol)
   Genes: glk

7. Glucose-6-phosphate isomerase (PGI), EC 5.3.1.9
   D-Glucose 6-phosphate <-> D-Fructose 6-phosphate  (cytosol)
   Genes: pgi

8. Phosphofructokinase (PFK), EC 2.7.1.11
   ATP C10H12N5O13P3 + D-Fructose 6-phosphate -> ADP C10H12N5O10P2 + D-Fructose 1,6-bisphosphate + H+  (cytosol)
   Genes: pfkB or pfkA

9. Fructose-bisphosphate aldolase (FBA), EC 4.1.2.13
   D-Fructose 1,6-bisphosphate <-> Dihydroxyacetone phosphate + Glyceraldehyde 3-phosphate  (cytosol)
   Genes: ydjI or fbaB or fbaA

10. Triose-phosphate isomerase (TPI), EC 5.3.1.1
   Dihydroxyacetone phosphate <-> Glyceraldehyde 3-phosphate  (cytosol)
   Genes: tpiA

11. Glyceraldehyde-3-phosphate dehydrogenase (GAPD), EC 1.2.1.12, 1.2.1.59
   Glyceraldehyde 3-phosphate + Nicotinamide adenine dinucleotide + Phosphate <-> 3-Phospho-D-glyceroyl phosphate + H+ + Nicotinamide adenine dinucleotide - reduced  (cytosol)
   Genes: gapA

12. Phosphoglycerate kinase (PGK), EC 2.7.2.3
   3-Phospho-D-glycerate + ATP C10H12N5O13P3 <-> 3-Phospho-D-glyceroyl phosphate + ADP C10H12N5O10P2  (cytosol)
   Genes: pgk

13. Phosphoglycerate mutase (PGM), EC 5.4.2.1, 5.4.2.11, 5.4.2.12
   D-Glycerate 2-phosphate <-> 3-Phospho-D-glycerate  (cytosol)
   Genes: gpmA or gpmM or ytjC